The Consensus Genome-Scale Metabolic Model of Yeast (hongzhonglu/digital_cell_course): Tyrosine metabolism
Organism: Saccharomyces cerevisiae S288C
8 reactions and 6 genes.

1. aldehyde dehydrogenase (tryptophol, NAD), EC 1.1.1.-, 1.1.1.1, 1.1.1.284
   H+ + indol-3-ylacetaldehyde + NADH → NAD + tryptophol  (cytoplasm)
   Genes: ADH5 [YBR145W] or SFA1 [YDL168W] or ADH1 [YOL086C]
   Evidence: PMID 12702265

2. aldehyde dehydrogenase (tryptophol, NAD), EC 1.1.1.1
   H+ + indol-3-ylacetaldehyde + NADH → NAD + tryptophol  (mitochondrion)
   Genes: ADH4 [YGL256W] or ADH3 [YMR083W]
   Evidence: PMID 12499363

3. tyrosine transaminase, EC 2.6.1.39, 2.6.1.57
   3-(4-hydroxyphenyl)pyruvate + L-glutamate ⇌ 2-oxoglutarate + L-tyrosine  (cytoplasm)
   Genes: ARO8 [YGL202W]
   Evidence: PMID 9491082, 9491083

4. acid phosphatase / phosphotransferase
   H2O + O(4)-phospho-L-tyrosine → L-tyrosine + phosphate  (cytoplasm)
   Note: added after the Biolog update (PR #149); rhea:30863;O(4)-phospho-L-tyrosine_P Source

5. 4-Hydroxyphenylpyruvate:oxygen oxidoreductase (hydroxylating,decarboxylating), EC 1.13.11.27
   3-(4-hydroxyphenyl)pyruvate + oxygen → CO2 + homogentisate  (cytoplasm)
   Note: added after the Biolog update (PR #149); rhea:16189;L-tyrosine_N Source

6. Homogentisate:oxygen 1,2-oxidoreductase (decyclizing), EC 1.13.11.5
   oxygen + homogentisate → H+ + 4-maleylacetoacetate  (cytoplasm)
   Note: added after the Biolog update (PR #149); rhea:15449;L-tyrosine_N Source

7. 4-Maleylacetoacetate cis-trans-isomerase, EC 5.2.1.2
   4-maleylacetoacetate → 4-fumarylacetoacetate  (cytoplasm)
   Note: added after the Biolog update (PR #149); rhea:14817;L-tyrosine_N Source

8. 4-fumarylacetoacetate fumarylhydrolase, EC 3.7.1.2
   H2O + 4-fumarylacetoacetate → fumarate + H+ + acetoacetate  (cytoplasm)
   Note: added after the Biolog update (PR #149); rhea:10244;L-tyrosine_N Source

Genes: ADH5, SFA1, ADH1, ADH4, ADH3, ARO8